KEGGMatrix (TheMEMOLab/SalmonMicrobialGenomeAtlas_SMGA): Polycyclic aromatic hydrocarbon degradation
Organism: an organism or community that the file does not name
113 reactions.
The model file names no subsystems; reactions are grouped by the subsystem or pathway that their identifiers have in BiGG, VMH, KEGG or MetaCyc, so a group may be only a fragment of its pathway.

- O2 + H+ + NADH + Terephthalate <=> NAD+ + Terephthalate-1,2-cis-dihydrodiol in the cytosol. benzene-1,4-dicarboxylate, NADH:oxygen oxidoreductase, no gene assigned.
- NAD+ + Terephthalate-1,2-cis-dihydrodiol <=> CO2 + H+ + NADH + Protocatechuate in the cytosol. (3S,4R)-3,4-dihydroxycyclohexa-1,5-diene-1,4-dicarboxylate:NAD+, no gene assigned.
- 3,4-Dihydroxyphthalate <=> CO2 + Protocatechuate in the cytosol. 3,4-Dihydroxyphthalate carboxy-lyase, no gene assigned.
- 4,5-Dihydroxyphthalate <=> CO2 + Protocatechuate in the cytosol. 4,5-Dihydroxyphthalate carboxy-lyase, no gene assigned.
- 4-Hydroxyphthalate <=> CO2 + 3-Hydroxybenzoate in the cytosol. 4-Hydroxyphthalate carboxy-lyase, no gene assigned.
- O2 + H+ + NADH + Fluorene <=> H2O + NAD+ + 9-Fluorenol in the cytosol. rxn11654, no gene assigned.
- NAD+ + 9-Fluorenol <=> H+ + NADH + 9-Fluorenone in the cytosol. rxn03651, no gene assigned.
- NADP+ + 9-Fluorenol <=> H+ + NADPH + 9-Fluorenone in the cytosol. rxn03652, no gene assigned.
- O2 + 2 NADH + 9-Fluorenone <=> 2 NAD+ + 3,4-Dihydroxy-3,4-dihydro-9-fluorenone in the cytosol. rxn03735, no gene assigned.
- O2 + 2 NADPH + 9-Fluorenone <=> 2 NADP+ + 3,4-Dihydroxy-3,4-dihydro-9-fluorenone in the cytosol. rxn03736, no gene assigned.
- 3,4-Dihydroxy-3,4-dihydro-9-fluorenone <=> H2O + 4-Hydroxy-9-fluorenone in the cytosol. rxn03832, no gene assigned.
- O2 + H+ + NADH + 9-Fluorenone <=> NAD+ + 1-Hydro-1,1a-dihydroxy-9-fluorenone in the cytosol. rxn07606, no gene assigned.
- H2O + 1-Hydro-1,1a-dihydroxy-9-fluorenone <=> 2 H+ + 2,3-Dihydroxy-2'-carboxybiphenyl in the cytosol. rxn07607, no gene assigned.
- O2 + 2,3-Dihydroxy-2'-carboxybiphenyl <=> 2-Hydroxy-6-oxo-6-(2-carboxyphenyl)-hexa-2,4-dienoate in the cytosol. rxn07608, no gene assigned.
- H2O + 2-Hydroxy-6-oxo-6-(2-carboxyphenyl)-hexa-2,4-dienoate <=> 2-Oxopent-4-enoate + Phthalate in the cytosol. rxn07609, no gene assigned.
- O2 + H+ + NADH + Phthalate <=> NAD+ + Phthalate-4,5-cis-dihydrodiol in the cytosol. Phthalate,NADH:oxygen oxidoreductase (4,5-hydroxylating), no gene assigned.
- NAD+ + Phthalate-4,5-cis-dihydrodiol <=> H+ + NADH + 4,5-Dihydroxyphthalate in the cytosol. cis-4,5-dihydroxycyclohexa-1(6),2-diene-1,2-dicarboxylate:NAD+, no gene assigned.
- H2O + NAD+ + o-Formylbenzoic acid <=> H+ + NADH + Phthalate in the cytosol. 2-carboxybenzaldehyde dehydrogenase, no gene assigned.
- NAD+ + 1,2-Dihydrophthalic acid <=> H+ + NADH + Phthalate in the cytosol. 1,2-dihydrophthalic acid:NAD+ oxidoreductase, no gene assigned.
- O2 + H+ + NADH + Phthalate <=> NAD+ + Phthalate 3,4-cis-dihydrodiol in the cytosol. R09227, no gene assigned.
- NAD+ + Phthalate 3,4-cis-dihydrodiol <=> H+ + NADH + 3,4-Dihydroxyphthalate in the cytosol. R09228, no gene assigned.
- O2 + H+ + NADH + Fluorene <=> NAD+ + (+)-(1R,2S)-cis-3,4-Dihydroxy-3,4-dihyd in the cytosol. rxn11655, no gene assigned.
- (+)-(1R,2S)-cis-3,4-Dihydroxy-3,4-dihyd <=> 2 H+ + 3,4-Dihydroxyfluorene in the cytosol. rxn07611, no gene assigned.
- O2 + 3,4-Dihydroxyfluorene <=> 2-Hydroxy-4-(1-oxo-1,3-dihydro-2H-inden-2-ylidene)-but-2-enoic acid in the cytosol. rxn03710, no gene assigned.
- H2O + 2-Hydroxy-4-(1-oxo-1,3-dihydro-2H-inden-2-ylidene)-but-2-enoic acid <=> pyr + 2-Formyl-1-indanone in the cytosol. rxn03827, no gene assigned.
- 2 CO2 + 2 Indanone <=> O2 + 2 2-Formyl-1-indanone in the cytosol. rxn03829, no gene assigned.
- H2O + 2-Hydroxy-4-(2-oxo-1,3-dihydro-2H-inden-1-ylidene)but-2-enoic acid <=> pyr + 1-Formyl-2-indanone in the cytosol. rxn03833, no gene assigned.
- H2O + 1-Formyl-2-indanone <=> 2 e- + CO2 + 2 H+ + 2-Indanone in the cytosol. rxn11658, no gene assigned.
- 2 e- + O2 + 2 H+ + Anthracene <=> Anthracene-9,10-dihydrodiol in the cytosol. rxn11686, no gene assigned.
- Anthracene-9,10-dihydrodiol <=> 2 H+ + 9,10-Anthracenediol in the cytosol. rxn07502, no gene assigned.
- 9,10-Anthracenediol <=> 2 H+ + 9,10-Anthraquinone in the cytosol. rxn07503, no gene assigned.
- O2 + 2 H+ + 2 NADH + 2 2-Indanone <=> 2 NAD+ + 2 3-Isochromanone in the cytosol. rxn03737, no gene assigned.
- O2 + 2 H+ + 2 NADPH + 2 2-Indanone <=> 2 NADP+ + 2 3-Isochromanone in the cytosol. rxn03738, no gene assigned.
- 3-Isochromanone <=> Catechol in the cytosol. rxn07610, no gene assigned.
- H2O + cis-4-(1'-Hydroxynaphth-2'-yl)-2-oxobut-3-enoate <=> pyr + 1-Hydroxy-2-naphthaldehyde in the cytosol. rxn03920, no gene assigned.
- H2O + NAD+ + 1-Hydroxy-2-naphthaldehyde <=> H+ + NADH + 1-Hydroxy-2-naphthoate in the cytosol. rxn03921, no gene assigned.
- O2 + H+ + NADH + 1-Hydroxy-2-naphthoate <=> H2O + CO2 + NAD+ + 1,2-Naphthalenediol in the cytosol. rxn03906, no gene assigned.
- O2 + 1-Hydroxy-2-naphthoate <=> cis-2'-Carboxybenzalpyruvate in the cytosol. 1-hydroxy-2-naphthoate:oxygen 1,2-oxidoreductase (decyclizing), no gene assigned.
- H2O + cis-2'-Carboxybenzalpyruvate <=> pyr + o-Formylbenzoic acid in the cytosol. (3Z)-4-(2-carboxyphenyl)-2-oxobut-3-enoate 2-formylbenzoate-lyase, no gene assigned.
- 2 H2O + 4-(3-Hydroxy-2-naphthyl)-2-oxobut-3-enoic acid <=> pyr + 3-Hydroxy-2-naphthoate in the cytosol. rxn07506, no gene assigned.
- O2 + 3-Hydroxy-2-naphthoate <=> 3-[6-(Carboxymethylene)cyclohexa-2,4-dien-1-ylidene]-2-oxopropanate in the cytosol. rxn07505, no gene assigned.
- 3-[6-(Carboxymethylene)cyclohexa-2,4-dien-1-ylidene]-2-oxopropanate <=> 1,2-Dihydrophthalic acid in the cytosol. rxn07504, no gene assigned.
- 3-Hydroxy-2-naphthoate <=> 2,3-Dihydroxynaphthalene in the cytosol. rxn07510, no gene assigned.
- 2,3-Dihydroxynaphthalene <=> SALC in the cytosol. rxn07509, no gene assigned.
- ATP C10H12N5O13P3 + NAD+ + CoA + FAD + Melilotate <=> Diphosphate + H+ + NADH + AMP C10H12N5O7P + Acetyl-CoA + FADH2 + SALC in the cytosol. rxn06930, no gene assigned.
- O2 + 2 H+ + Fluorene <=> 3,4-Dihydroxyfluorene in the cytosol. rxn03830, no gene assigned.
- O2 + 2 H+ + 2 NADH + 2 Indanone <=> 2 NAD+ + 2 Dihydrocoumarin in the cytosol. rxn03730, no gene assigned.
- H2O + Dihydrocoumarin <=> Melilotate in the cytosol. Dihydrocoumarin lactonohydrolase, no gene assigned.
- O2 + 2 H+ + 2 NADPH + 2 Indanone <=> 2 NADP+ + 2 Dihydrocoumarin in the cytosol. rxn03732, no gene assigned.
- O2 + 2 H+ + 2 NADH + 2 Indanone <=> 2 NAD+ + 2 3-Hydroxy-1-indanone in the cytosol. rxn03731, no gene assigned.
- O2 + 2 H+ + 2 NADPH + 2 Indanone <=> 2 NADP+ + 2 3-Hydroxy-1-indanone in the cytosol. rxn03733, no gene assigned.
- O2 + 2 H+ + Fluorene <=> 1,2-Dihydroxyfluorene in the cytosol. rxn03831, no gene assigned.
- O2 + 1,2-Dihydroxyfluorene <=> 2-Hydroxy-4-(2-oxo-1,3-dihydro-2H-inden-1-ylidene)but-2-enoic acid in the cytosol. rxn03712, no gene assigned.
- O2 + H+ + NADH + Phenanthrene <=> H2O + NAD+ + Phenanthrene-9,10-oxide in the cytosol. phenanthrene 9,10-monooxygenase, no gene assigned.
- H2O + Phenanthrene-9,10-oxide <=> trans-9(S),10(S)-Dihydrodiolphenanthrene in the cytosol. rxn03929, no gene assigned.
- trans-9(S),10(S)-Dihydrodiolphenanthrene <=> H2O + 9-Phenanthrol in the cytosol. rxn07522, no gene assigned.
- Phenanthrene-9,10-oxide <=> 9-Phenanthrol in the cytosol. rxn07521, no gene assigned.
- O2 + H+ + NADH + Phenanthrene <=> H2O + NAD+ + Phenanthrene-1,2-oxide in the cytosol. phenanthrene 1,2-monooxygenase, no gene assigned.
- Phenanthrene-1,2-oxide <=> 1-Phenanthrol in the cytosol. rxn03928, no gene assigned.
- O2 + H+ + NADH + Phenanthrene <=> H2O + NAD+ + 1-Phenanthrol in the cytosol. rxn03927, no gene assigned.
- CH3-R + 1-Phenanthrol <=> R + 1-Methoxyphenanthrene in the cytosol. rxn06948, no gene assigned.
- CH3-R + 1-Hydroxy-6-methoxypyrene <=> R + 1,6-Dimethoxypyrene in the cytosol. R09180, no gene assigned.
- O2 + H+ + NADH + Phenanthrene <=> NAD+ + (+)-cis-3,4-Dihydrophenanthrene-3,4-diol in the cytosol. rxn06984, no gene assigned.
- NAD+ + (+)-cis-3,4-Dihydrophenanthrene-3,4-diol <=> H+ + NADH + Phenanthrene-3,4-diol in the cytosol. (+)-cis-3,4-dihydrophenanthrene-3,4-diol:NAD+ 3,4-oxidoreductase, no gene assigned.
- O2 + Phenanthrene-3,4-diol <=> 2-Hydroxy-2H-benzo[h]chromene-2-carboxylate in the cytosol. rxn03922, no gene assigned.
- 2-Hydroxy-2H-benzo[h]chromene-2-carboxylate <=> cis-4-(1'-Hydroxynaphth-2'-yl)-2-oxobut-3-enoate in the cytosol. rxn03914, no gene assigned.
- cis-3,4-Phenanthrenedihydrodiol-4-carboxylate <=> CO2 + Phenanthrene-3,4-diol in the cytosol. R09166, no gene assigned.
- O2 + H+ + NADH + Anthracene <=> NAD+ + cis-1,2-Anthracenediol in the cytosol. anthracene,NADH:oxygen oxidoreductase (1,2-hydroxylating), no gene assigned.
- NAD+ + cis-1,2-Anthracenediol <=> H+ + NADH + 1,2-Anthracenediol in the cytosol. anthracene cis-1,2-dihydrodiol:NAD+ 1,2-oxidoreductase, no gene assigned.
- 1,2-Anthracenediol <=> 1-Methoxy-2-hydroxyanthracene in the cytosol. rxn07508, no gene assigned.
- O2 + 1,2-Anthracenediol <=> 4-(3-Hydroxy-2-naphthyl)-2-oxobut-3-enoic acid in the cytosol. rxn07515, no gene assigned.
- 4-(3-Hydroxy-2-naphthyl)-2-oxobut-3-enoic acid <=> 6,7-Benzocoumarin in the cytosol. rxn07507, no gene assigned.
- O2 + 1,2-Anthracenediol <=> 3-(2-Carboxyvinyl)naphthalene-2-carboxylic acid in the cytosol. rxn07516, no gene assigned.
- O2 + H+ + NADH + Benzpyrene <=> NAD+ + Benzo[a]pyrene-cis-9,10-dihydrodiol in the cytosol. R09159, no gene assigned.
- NAD+ + Benzo[a]pyrene-cis-9,10-dihydrodiol <=> H+ + NADH + 9,10-Dihydroxybenzo[a]pyrene in the cytosol. R09183, no gene assigned.
- O2 + 9,10-Dihydroxybenzo[a]pyrene <=> cis-4-(8-Hydroxypyren-7-yl)-2-oxobut-3-enoate in the cytosol. 9,10-dihydroxybenzo[a]pyrene:oxygen 10,10a-oxidoreductase (decyclizing), no gene assigned.
- cis-4-(8-Hydroxypyren-7-yl)-2-oxobut-3-enoate <=> for + 10-Oxabenzo[def]chrysen-9-one in the cytosol. R09185, no gene assigned.
- cis-4-(8-Hydroxypyren-7-yl)-2-oxobut-3-enoate <=> 1,2-Dihydropyrene-2-carboxylate in the cytosol. R09203, no gene assigned.
- O2 + H+ + NADH + Benzpyrene <=> NAD+ + Benzo[a]pyrene-cis-7,8-dihydrodiol in the cytosol. R09160, no gene assigned.
- O2 + Benzo[a]pyrene-cis-7,8-dihydrodiol <=> cis-4-(7-Hydroxtpyren-8-yl)-2-oxobut-3-enoate in the cytosol. R09182, no gene assigned.
- cis-4-(7-Hydroxtpyren-8-yl)-2-oxobut-3-enoate <=> 1,2-Dihydropyrene-1-carboxylate in the cytosol. R09202, no gene assigned.
- O2 + Pyrene <=> cis-4,5-Dihydro-4,5-pyrenediol in the cytosol. R09161, no gene assigned.
- NAD+ + cis-4,5-Dihydro-4,5-pyrenediol <=> H+ + NADH + 4,5-Dihydroxypyrene in the cytosol. cis-4,5-Dihydroxy-4,5-dihydropyrene:NAD+ 4,5-oxidoreductase, no gene assigned.
- O2 + 4,5-Dihydroxypyrene <=> Phenanthrene-4,5-dicarboxylate in the cytosol. R09163, no gene assigned.
- Phenanthrene-4,5-dicarboxylate <=> CO2 + 4-Phenanthroic acid in the cytosol. R09164, no gene assigned.
- O2 + H+ + NADH + 4-Phenanthroic acid <=> NAD+ + cis-3,4-Phenanthrenedihydrodiol-4-carboxylate in the cytosol. R09165, no gene assigned.
- 4,5-Pyrenequinone <=> Phenanthrene-4,5-dicarboxylate in the cytosol. R09218, no gene assigned.
- H+ + NADH + 4,5-Pyrenequinone <=> NAD+ + 4,5-Dihydroxypyrene in the cytosol. R09219, no gene assigned.
- 4,5-Dihydroxypyrene <=> 4,5-Pyrenequinone in the cytosol. R09239, no gene assigned.
- O2 + Pyrene <=> H2O + Pyrene-4,5-epoxide in the cytosol. R09167, no gene assigned.
- H2O + Pyrene-4,5-epoxide <=> trans-4,5-Dihydroxy-4,5-dihydropyrene in the cytosol. R09168, no gene assigned.
- O2 + Pyrene <=> H2O + Pyrene-1,2-oxide in the cytosol. R09169, no gene assigned.
- Pyrene-1,2-oxide <=> 1-Hydroxypyrene in the cytosol. R09170, no gene assigned.
- O2 + 1-Hydroxypyrene <=> H2O + 1-Hydroxypyrene-6,7-oxide in the cytosol. R09171, no gene assigned.
- 1-Hydroxypyrene-6,7-oxide <=> 1,6-Dihydroxypyrene in the cytosol. R09172, no gene assigned.
- 1,6-Dihydroxypyrene <=> 1,6-Pyrenequinone in the cytosol. R09173, no gene assigned.
- O2 + 1-Hydroxypyrene <=> H2O + 1-Hydroxypyrene-7,8-oxide in the cytosol. R09174, no gene assigned.
- 1-Hydroxypyrene-7,8-oxide <=> 1,8-Dihydroxypyrene in the cytosol. R09175, no gene assigned.
- 1,8-Dihydroxypyrene <=> 1,8-Pyrenequinone in the cytosol. R09176, no gene assigned.
- amet + 1-Hydroxypyrene <=> S-Adenosyl-L-homocysteine + 1-Methoxypyrene in the cytosol. R09177, no gene assigned.
- O2 + 1-Methoxypyrene <=> H2O + 1-Methoxypyrene-6,7-oxide in the cytosol. R09178, no gene assigned.
- 1-Methoxypyrene-6,7-oxide <=> 1-Hydroxy-6-methoxypyrene in the cytosol. R09179, no gene assigned.
- 1-Hydroxypyrene <=> 1-Pyrenylsulfate in the cytosol. R09181, no gene assigned.
- O2 + H+ + NADH + Benzpyrene <=> NAD+ + Benzo[a]pyrene-cis-4,5-dihydrodiol in the cytosol. R09204, no gene assigned.
- Benzo[a]pyrene-cis-4,5-dihydrodiol <=> 4,5-Dihydroxybenzo[a]pyrene in the cytosol. R09205, no gene assigned.
- O2 + 4,5-Dihydroxybenzo[a]pyrene <=> 4,5-Chrysenedicarboxylate in the cytosol. R09206, no gene assigned.
- 4,5-Chrysenedicarboxylate <=> CO2 + 4-Chrysenecarboxylate in the cytosol. R09207, no gene assigned.
- 4,5-Chrysenedicarboxylate <=> CO2 + 5-Chrysenecarboxylate in the cytosol. R09208, no gene assigned.
- O2 + H+ + NADH + Benzpyrene <=> NAD+ + Benzo[a]pyrene-cis-11,12-dihydrodiol in the cytosol. R09209, no gene assigned.
- Benzo[a]pyrene-cis-11,12-dihydrodiol <=> 11,12-Dihydroxybenzo[a]pyrene in the cytosol. R09216, no gene assigned.
- Benzo[a]pyrene-trans-11,12-dihydrodiol <=> 11,12-Dihydroxybenzo[a]pyrene in the cytosol. R09212, no gene assigned.
- O2 + Benzpyrene <=> Benzo[a]pyrene-11,12-epoxide in the cytosol. R09210, no gene assigned.
- H2O + Benzo[a]pyrene-11,12-epoxide <=> Benzo[a]pyrene-trans-11,12-dihydrodiol in the cytosol. R09211, no gene assigned.